# Cardiolipin Biosynthesis CL(12:0/a-15:0/16:0/i-21:0) (SMP0192108)

Organism: Homo sapiens
Category: Metabolite Pathway / Metabolic

## Description
Cardiolipin (CL) is an important component of the inner mitochondrial membrane where it constitutes about 20% of the total lipid composition. It is essential for the optimal function of numerous enzymes that are involved in mitochondrial energy metabolism (Wikipedia). Cardiolipin biosynthesis occurs mainly in the mitochondria, but there also exists an alternative synthesis route for CDP-diacylglycerol that takes place in the endoplasmic reticulum. This second route may supplement this pathway. All membrane-localized enzymes are coloured dark green in the image. First, dihydroxyacetone phosphate (or glycerone phosphate) from glycolysis is used by the cytosolic enzyme glycerol-3-phosphate dehydrogenase [NAD(+)] to synthesize sn-glycerol 3-phosphate. Second, the mitochondrial outer membrane enzyme glycerol-3-phosphate acyltransferase esterifies an acyl-group to the sn-1 position of sn-glycerol 3-phosphate to form 1-acyl-sn-glycerol 3-phosphate (lysophosphatidic acid or LPA). Third, the enzyme 1-acyl-sn-glycerol-3-phosphate acyltransferase converts LPA into phosphatidic acid (PA or 1,2-diacyl-sn-glycerol 3-phosphate) by esterifying an acyl-group to the sn-2 position of the glycerol backbone. PA is then transferred to the inner mitochondrial membrane to continue cardiolipin synthesis. Fourth, magnesium-dependent phosphatidate cytidylyltransferase catalyzes the conversion of PA into CDP-diacylglycerol. Fifth, CDP-diacylglycerol--glycerol-3-phosphate 3-phosphatidyltransferase synthesizes phosphatidylglycerophosphate (PGP). Sixth, phosphatidylglycerophosphatase and protein-tyrosine phosphatase dephosphorylates PGP to form phosphatidylglycerol (PG). Last, cardiolipin synthase catalyzes the synthesis of cardiolipin by transferring a phosphatidyl group from a second CDP-diacylglycerol to PG. It requires a divalent metal cation cofactor.

## Reactions among these elements
1. Dihydroxyacetone phosphate + NADH => Glycerol 3-phosphate + NAD; catalyst: Glycerol-3-phosphate dehydrogenase [NAD(+)], cytoplasmic (GPD1)
2. Lauroyl-CoA + Glycerol 3-phosphate => Coenzyme A + LysoPA(12:0/0:0); catalyst: Glycerol-3-phosphate acyltransferase (GPAM), glycerol-3-phosphate acyltransferase

## Proteins
Glycerol-3-phosphate dehydrogenase [NAD(+)], cytoplasmic (GPD1, P21695); 1-Acyl-sn-glycerol-3-phosphate acyltransferase epsilon (AGPAT5, Q9NUQ2); Phosphatidate cytidylyltransferase 2 (CDS2, O95674); CDP-diacylglycerol--glycerol-3-phosphate 3-phosphatidyltransferase, mitochondrial (PGS1, Q32NB8); Phosphatidylglycerophosphatase and protein-tyrosine phosphatase 1 (PTPMT1, Q8WUK0); Cardiolipin synthase (CRLS1, Q9UJA2); Glycerol-3-phosphate acyltransferase

## Genes in the diagram
GPAM

## Metabolites
Anteisopentadecanoyl-CoA; Coenzyme A; Cytidine monophosphate; Cytidine triphosphate; Dihydroxyacetone phosphate; Glycerol 3-phosphate; Hydrogen Ion; Lauroyl-CoA; LysoPA(12:0/0:0); NAD; NADH; PG(16:0/16:0); Phosphate; Pyrophosphate; Water

## References
PMID 16678169, PMID 21173190, PMID 22409430, PMID 18238778, PMID 16460752, PMID 24549054, PMID 7772607, PMID 14702039, PMID 17974005